166488Maize_C4GEM_vs1.0 (rtsantos3/RiceMM): N-Glycan biosynthesis
Organism: an organism or community that the file does not name
19 reactions.
The model file names no subsystems; reactions are grouped by the subsystem or pathway that their identifiers have in BiGG, VMH, KEGG or MetaCyc, so a group may be only a fragment of its pathway.

- G00011 + 4 H2O_c <-> G00012 + 4 D-Mannose in the cytosol . glycoside hydrolase family 47 protein, no gene assigned.
- UDP-N-acetyl-D-glucosamine + G00012 <-> UDP + G00013 in the cytosol . alpha-1,3-mannosyl-glycoprotein beta-1,2-N-acetylglucosaminyltransferase, putative, no gene assigned.
- G00013 + 2 H2O_c -> G00014 + 2 D-Mannose in the cytosol . glycosyl hydrolase family 38 (alpha-mannosidase), no gene assigned.
- G10526 + GDP-D-mannose -> G00006 + GDP in the cytosol . glycosyl transferase family 1 protein, no gene assigned.
- Dolichyl phosphate D-mannose + G00006 -> Dolichyl phosphate + G10595 in the cytosol . alpha-1,3-mannosyltransferase, no gene assigned.
- UDP-glucose + Dolichyl phosphate <-> UDP + Dolichyl beta-D-glucosyl phosphate in the cytosol . glycosyl transferase family 2 protein, no gene assigned.
- GDP-mannose + Dolichyl phosphate -> GDP + Dolichyl phosphate D-mannose in the cytosol . dolichyl-phosphate beta-D-mannosyltransferase, putative / dolichol-phosphate mannosyltransferase, putative / mannose-P-dolichol synthase, putative, no gene assigned.
- Dolichyl phosphate D-mannose + G10595 -> Dolichyl phosphate + G10596 in the cytosol . curculin-like (mannose-binding) lectin family protein, no gene assigned.
- UDP-N-acetyl-D-glucosamine + Dolichyl phosphate -> UMP + N-Acetyl-D-glucosaminyldiphosphodolichol in the cytosol . UDP-GlcNAc:dolichol phosphate N-acetylglucosamine-1-phosphate transferase, no gene assigned.
- UDP-N-acetyl-D-glucosamine + N-Acetyl-D-glucosaminyldiphosphodolichol -> UDP + N,N'-Chitobiosyldiphosphodolichol in the cytosol . expressed protein, no gene assigned.
- GDP-D-mannose + N,N'-Chitobiosyldiphosphodolichol -> GDP + G00003 in the cytosol . glycosyl transferase family 1 protein, no gene assigned.
- GDP-D-mannose + G00003 -> GDP + G00004 in the cytosol . glycosyl transferase family 1 protein, no gene assigned.
- Dolichyl phosphate D-mannose + G10597 -> Dolichyl phosphate + G00007 in the cytosol . curculin-like (mannose-binding) lectin family protein, no gene assigned.
- Dolichyl D-glucosyl phosphate + G00007 -> Dolichyl phosphate + G10598 in the cytosol . ALG6, ALG8 glycosyltransferase family, no gene assigned.
- Dolichyl D-glucosyl phosphate + G10598 -> Dolichyl phosphate + G10599 in the cytosol . ALG6, ALG8 glycosyltransferase family protein, no gene assigned.
- Dolichyl D-glucosyl phosphate + G10599 -> Dolichyl phosphate + G00008 in the cytosol . expressed protein, no gene assigned.
- Protein asparagine + G00008 -> Dolichyl diphosphate + G00009 in the cytosol . ribophorin I family protein, no gene assigned.
- Dolichyl diphosphate + H2O_c -> Dolichyl phosphate + Orthophosphate_c in the cytosol . phosphatidic acid phosphatase (PAP2)-related, no gene assigned.
- H2O_c + G00009 -> D-Glucose + G00171 in the cytosol . alpha-glucosidase, putative, no gene assigned.